A KEGG organism pathway
Organism: Lactobacillus acetotolerans (Prokaryotes > Bacteria > Bacilli > Lactobacillus)
Genes are placed on KEGG's reference pathway by orthology. The organism may not use every step.

[Reaction sequence 1]
Step 1: Pantothenate => D-4'-Phosphopantothenate. ATP + Pantothenate <=> ADP + D-4'-Phosphopantothenate (R03018, EC 2.7.1.33). Catalysed by type I pantothenate kinase: LBAT_0285, LBAT_1386.
Step 2: D-4'-Phosphopantothenate => (R)-4'-Phosphopantothenoyl-L-cysteine. CTP + D-4'-Phosphopantothenate + L-Cysteine <=> CMP + Diphosphate + (R)-4'-Phosphopantothenoyl-L-cysteine (R04231, EC 6.3.2.5). Catalysed by phosphopantothenoylcysteine decarboxylase / phosphopantothenate---cysteine ligase: LBAT_0961.
Step 3: (R)-4'-Phosphopantothenoyl-L-cysteine => Pantetheine 4'-phosphate. (R)-4'-Phosphopantothenoyl-L-cysteine <=> Pantetheine 4'-phosphate + CO2 (R03269, EC 4.1.1.36). Catalysed by phosphopantothenoylcysteine decarboxylase / phosphopantothenate---cysteine ligase: LBAT_0961.
Step 4: Pantetheine 4'-phosphate => Dephospho-CoA. ATP + Pantetheine 4'-phosphate <=> Diphosphate + Dephospho-CoA (R03035, EC 2.7.7.3). Catalysed by pantetheine-phosphate adenylyltransferase: LBAT_0283, LBAT_0993.
Step 5: Dephospho-CoA => CoA. ATP + Dephospho-CoA <=> ADP + CoA (R00130, EC 2.7.1.24). Catalysed by dephospho-CoA kinase: LBAT_0540.

[Reaction sequence 2]
Step 1: Tetrahydrofolate => 5,10-Methylenetetrahydrofolate. 5,10-Methylenetetrahydrofolate + Glycine + H2O <=> Tetrahydrofolate + L-Serine (R00945, EC 2.1.2.1). Catalysed by glycine hydroxymethyltransferase: LBAT_0323.
Step 2: 5,10-Methylenetetrahydrofolate <=> 5,10-Methenyltetrahydrofolate. 5,10-Methylenetetrahydrofolate + NADP+ <=> 5,10-Methenyltetrahydrofolate + NADPH (R01220, EC 1.5.1.5). Catalysed by methylenetetrahydrofolate dehydrogenase (NADP+) / methenyltetrahydrofolate cyclohydrolase: LBAT_0635.
Step 3: 5,10-Methenyltetrahydrofolate <=> 10-Formyltetrahydrofolate. 5,10-Methenyltetrahydrofolate + H2O <=> 10-Formyltetrahydrofolate + H+ (R01655, EC 3.5.4.9). Catalysed by methylenetetrahydrofolate dehydrogenase (NADP+) / methenyltetrahydrofolate cyclohydrolase: LBAT_0635.
Step 4: 10-Formyltetrahydrofolate => Tetrahydrofolate. Tetrahydrofolate + Formate + ATP <=> ADP + Orthophosphate + 10-Formyltetrahydrofolate (R00943, EC 6.3.4.3). Catalysed by formate--tetrahydrofolate ligase: LBAT_0889.

[Reaction sequence 3 (genes listed for only part of it)]
Step 1: Malonyl-[acyl-carrier protein] => Malonyl-[acp] methyl ester. Reaction R09543. No gene is listed for this step.
Step 2: Malonyl-[acp] methyl ester => 3-Ketoglutaryl-[acp] methyl ester. Malonyl-[acp] methyl ester + Malonyl-[acyl-carrier protein] <=> 3-Ketoglutaryl-[acp] methyl ester + CO2 + Acyl-carrier protein (R10115, EC 2.3.1.179). Catalysed by 3-oxoacyl-[acyl-carrier-protein] synthase II: LBAT_0614.
Step 3: 3-Ketoglutaryl-[acp] methyl ester => 3-Hydroxyglutaryl-[acp] methyl ester. 3-Ketoglutaryl-[acp] methyl ester + NADPH + H+ <=> 3-Hydroxyglutaryl-[acp] methyl ester + NADP+ (R10116, EC 1.1.1.100). Catalysed by 3-oxoacyl-[acyl-carrier protein] reductase: LBAT_0613, LBAT_1187.
Step 4: 3-Hydroxyglutaryl-[acp] methyl ester => Enoylglutaryl-[acp] methyl ester. 3-Hydroxyglutaryl-[acp] methyl ester <=> Enoylglutaryl-[acp] methyl ester + H2O (R10117, EC 4.2.1.59). Catalysed by 3-hydroxyacyl-[acyl-carrier-protein] dehydratase: LBAT_0608, LBAT_0616.
Step 5: Enoylglutaryl-[acp] methyl ester => Glutaryl-[acp] methyl ester. Enoylglutaryl-[acp] methyl ester + NADPH + H+ <=> Glutaryl-[acp] methyl ester + NADP+ (R10118, EC 1.3.1.10). Catalysed by enoyl-[acyl-carrier protein] reductase I: LBAT_0620.
Step 6: Glutaryl-[acp] methyl ester => 3-Ketopimeloyl-[acp] methyl ester. Glutaryl-[acp] methyl ester + Malonyl-[acyl-carrier protein] <=> 3-Ketopimeloyl-[acp] methyl ester + CO2 + Acyl-carrier protein (R10119, EC 2.3.1.179). Catalysed by 3-oxoacyl-[acyl-carrier-protein] synthase II: LBAT_0614.
Step 7: 3-Ketopimeloyl-[acp] methyl ester => 3-Hydroxypimeloyl-[acp] methyl ester. 3-Ketopimeloyl-[acp] methyl ester + NADPH + H+ <=> 3-Hydroxypimeloyl-[acp] methyl ester + NADP+ (R10120, EC 1.1.1.100). Catalysed by 3-oxoacyl-[acyl-carrier protein] reductase: LBAT_0613, LBAT_1187.
Step 8: 3-Hydroxypimeloyl-[acp] methyl ester => Enoylpimeloyl-[acp] methyl ester. 3-Hydroxypimeloyl-[acp] methyl ester <=> Enoylpimeloyl-[acp] methyl ester + H2O (R10121, EC 4.2.1.59). Catalysed by 3-hydroxyacyl-[acyl-carrier-protein] dehydratase: LBAT_0608, LBAT_0616.
Step 9: Enoylpimeloyl-[acp] methyl ester => Pimeloyl-[acyl-carrier protein] methyl ester. Enoylpimeloyl-[acp] methyl ester + NADPH + H+ <=> Pimeloyl-[acyl-carrier protein] methyl ester + NADP+ (R10122, EC 1.3.1.10). Catalysed by enoyl-[acyl-carrier protein] reductase I: LBAT_0620.
Step 10: Pimeloyl-[acyl-carrier protein] methyl ester => Pimeloyl-[acyl-carrier protein]. Reaction R09725. No gene is listed for this step.

[Reaction sequence 4]
Step 1: L-Glutamine => Carbamoyl phosphate. 2 ATP + L-Glutamine + HCO3- + H2O <=> 2 ADP + Orthophosphate + L-Glutamate + Carbamoyl phosphate (R00575, EC 6.3.5.5). Catalysed by carbamoyl-phosphate synthase large subunit: LBAT_0598, LBAT_0599, LBAT_0893; carbamoyl-phosphate synthase small subunit: LBAT_0597, LBAT_0892.
Step 2: Carbamoyl phosphate => N-Carbamoyl-L-aspartate. Carbamoyl phosphate + L-Aspartate <=> Orthophosphate + N-Carbamoyl-L-aspartate (R01397, EC 2.1.3.2). Catalysed by aspartate carbamoyltransferase catalytic subunit: LBAT_0595.
Step 3: N-Carbamoyl-L-aspartate => (S)-Dihydroorotate. (S)-Dihydroorotate + H2O <=> N-Carbamoyl-L-aspartate (R01993, EC 3.5.2.3). Catalysed by dihydroorotase: LBAT_0596.
Step 4: (S)-Dihydroorotate => Orotate. (S)-Dihydroorotate + Fumarate <=> Orotate + Succinate (R01867, EC 1.3.98.1). Catalysed by dihydroorotate dehydrogenase (fumarate): LBAT_0593.
Step 5: Orotate + 5-Phospho-alpha-D-ribose 1-diphosphate => Orotidine 5'-phosphate. Orotidine 5'-phosphate + Diphosphate <=> Orotate + 5-Phospho-alpha-D-ribose 1-diphosphate (R01870, EC 2.4.2.10). Catalysed by orotate phosphoribosyltransferase: LBAT_0591.
Step 6: Orotidine 5'-phosphate => UMP. Orotidine 5'-phosphate <=> UMP + CO2 (R00965, EC 4.1.1.23). Catalysed by orotidine-5'-phosphate decarboxylase: LBAT_0592.

[Reaction sequence 5 (genes listed for only part of it)]
Step 1: IMP => N6-(1,2-Dicarboxyethyl)-AMP. GTP + IMP + L-Aspartate <=> GDP + Orthophosphate + N6-(1,2-Dicarboxyethyl)-AMP (R01135, EC 6.3.4.4). Catalysed by adenylosuccinate synthase: LBAT_1544.
Step 2: N6-(1,2-Dicarboxyethyl)-AMP => AMP. N6-(1,2-Dicarboxyethyl)-AMP <=> Fumarate + AMP (R01083, EC 4.3.2.2). Catalysed by adenylosuccinate lyase: LBAT_1543.
Step 3: AMP => ADP. ATP + AMP <=> 2 ADP (R00127, EC 2.7.4.3). Catalysed by adenylate kinase: LBAT_0376.
Step 4: ADP => ATP. Reaction R00331. No gene is listed for this step.

[Reaction sequence 6 (genes listed for only part of it)]
Step 1: UMP <=> UDP. ATP + UMP <=> ADP + UDP (R00158, EC 2.7.4.22). Catalysed by uridylate kinase: LBAT_0696.
Step 2: UDP <=> UTP. Reaction R00156. No gene is listed for this step.
Step 3: UTP => CTP. ATP + UTP + Ammonia <=> ADP + Orthophosphate + CTP (R00571, EC 6.3.4.2). Catalysed by CTP synthase: LBAT_0297. Alternatively: ATP + UTP + L-Glutamine + H2O <=> ADP + Orthophosphate + CTP + L-Glutamate (R00573, EC 6.3.4.2). Catalysed by CTP synthase: LBAT_0297.
Step 4: CTP <=> CDP. Reaction R00570. No gene is listed for this step.

[Further reactions]
L-Glutamate => L-Glutamyl-tRNA(Glu). tRNA(Glu) + L-Glutamate + ATP <=> L-Glutamyl-tRNA(Glu) + Diphosphate + AMP (R05578, EC 6.1.1.24). Catalysed by nondiscriminating glutamyl-tRNA synthetase: LBAT_0415.
Riboflavin => FMN. ATP + Riboflavin <=> ADP + FMN (R00549, EC 2.7.1.26). Catalysed by riboflavin kinase / FMN adenylyltransferase: LBAT_0710.
FMN => FAD. ATP + FMN <=> Diphosphate + FAD (R00161, EC 2.7.7.2). Catalysed by riboflavin kinase / FMN adenylyltransferase: LBAT_0710.
Adenylyl-[sulfur-carrier protein] => Thiocarboxy-[sulfur-carrier protein]. [Enzyme]-S-sulfanylcysteine + Adenylyl-[sulfur-carrier protein] + Reduced acceptor <=> AMP + Thiocarboxy-[sulfur-carrier protein] + [Enzyme]-cysteine + Acceptor (R07461, EC 2.8.1.4). Catalysed by tRNA uracil 4-sulfurtransferase: LBAT_1040.
4-Amino-2-methyl-5-(phosphooxymethyl)pyrimidine => 4-Amino-5-hydroxymethyl-2-methylpyrimidine diphosphate. ATP + 4-Amino-2-methyl-5-(phosphooxymethyl)pyrimidine <=> ADP + 4-Amino-5-hydroxymethyl-2-methylpyrimidine diphosphate (R04509, EC 2.7.4.7). Catalysed by hydroxymethylpyrimidine/phosphomethylpyrimidine kinase: LBAT_1525, LBAT_1537.
1,4-Dihydroxy-2-naphthoate + all-trans-Polyprenyl diphosphate => Demethylmenaquinol. all-trans-Polyprenyl diphosphate + 1,4-Dihydroxy-2-naphthoate <=> Demethylmenaquinol + Diphosphate + CO2 (R10757, EC 2.5.1.74). Catalysed by 1,4-dihydroxy-2-naphthoate polyprenyltransferase: LBAT_1542.
Cob(II)yrinate a,c diamide => Adenosyl cobyrinate a,c diamide. 2 ATP + 2 Cob(II)yrinate a,c diamide + [Reduced NADPH---hemoprotein reductase] <=> 2 Triphosphate + 2 Adenosyl cobyrinate a,c diamide + [Oxidized NADPH---hemoprotein reductase] (R12184, EC 2.5.1.17). Catalysed by cob(I)alamin adenosyltransferase: LBAT_0053.
Nicotinate D-ribonucleotide => Deamino-NAD+. ATP + Nicotinate D-ribonucleotide <=> Diphosphate + Deamino-NAD+ (R03005, EC 2.7.7.18). Catalysed by nicotinate-nucleotide adenylyltransferase: LBAT_0550.
Deamino-NAD+ => NAD+. ATP + Deamino-NAD+ + Ammonia <=> AMP + Diphosphate + NAD+ (R00189, EC 6.3.1.5). Catalysed by NAD+ synthase: LBAT_1317.
D-Fructose 6-phosphate => D-Mannose 6-phosphate. D-Mannose 6-phosphate <=> D-Fructose 6-phosphate (R00772, EC 5.3.1.8). Catalysed by mannose-6-phosphate isomerase: LBAT_1080.
Dihydropteroate => Dihydrofolate. ATP + Dihydropteroate + L-Glutamate <=> ADP + Orthophosphate + Dihydrofolate (R02237, EC 6.3.2.12, 6.3.2.17). Catalysed by dihydrofolate synthase / folylpolyglutamate synthase: LBAT_1038.
Dihydrofolate <=> Tetrahydrofolate. Tetrahydrofolate + NAD+ <=> Dihydrofolate + NADH + H+ (R00936, EC 1.5.1.3). Catalysed by dihydrofolate reductase: LBAT_0749.
Dihydrofolate <=> Tetrahydrofolate. Tetrahydrofolate + NADP+ <=> Dihydrofolate + NADPH + H+ (R00939, EC 1.5.1.3). Catalysed by dihydrofolate reductase: LBAT_0749.
D-Glucose 1-phosphate => UDP-glucose. UTP + D-Glucose 1-phosphate <=> Diphosphate + UDP-glucose (R00289, EC 2.7.7.9). Catalysed by UTP--glucose-1-phosphate uridylyltransferase: LBAT_1230.
Thiamine => Thiamin diphosphate. ATP + Thiamine <=> AMP + Thiamin diphosphate (R00619, EC 2.7.6.2). Catalysed by thiamine pyrophosphokinase: LBAT_0653.
NAD+ => NADP+. ATP + NAD+ <=> ADP + NADP+ (R00104, EC 2.7.1.23). Catalysed by NAD+ kinase: LBAT_1204.
Dihydrofolate <=> Folate. Dihydrofolate + NAD+ <=> Folate + NADH + H+ (R02235, EC 1.5.1.3). Catalysed by dihydrofolate reductase: LBAT_0749.
Folate => Tetrahydrofolate. Tetrahydrofolate + 2 NAD+ <=> Folate + 2 NADH + 2 H+ (R00937, EC 1.5.1.3). Catalysed by dihydrofolate reductase: LBAT_0749.
Tetrahydrofolate <=> THF-L-glutamate. ATP + Tetrahydrofolate + L-Glutamate <=> ADP + Orthophosphate + THF-L-glutamate (R00942, EC 6.3.2.17). Catalysed by dihydrofolate synthase / folylpolyglutamate synthase: LBAT_1038.
Folate => Tetrahydrofolate. Tetrahydrofolate + 2 NADP+ <=> Folate + 2 NADPH + 2 H+ (R00940, EC 1.5.1.3). Catalysed by dihydrofolate reductase: LBAT_0749.
Dihydrofolate <=> Folate. Dihydrofolate + NADP+ <=> Folate + NADPH + H+ (R02236, EC 1.5.1.3). Catalysed by dihydrofolate reductase: LBAT_0749.
4-Amino-5-hydroxymethyl-2-methylpyrimidine => 4-Amino-2-methyl-5-(phosphooxymethyl)pyrimidine. ATP + 4-Amino-5-hydroxymethyl-2-methylpyrimidine <=> ADP + 4-Amino-2-methyl-5-(phosphooxymethyl)pyrimidine (R03471, EC 2.7.1.49). Catalysed by hydroxymethylpyrimidine/phosphomethylpyrimidine kinase: LBAT_1525, LBAT_1537.
5-(2-Hydroxyethyl)-4-methylthiazole => 4-Methyl-5-(2-phosphooxyethyl)thiazole. ATP + 5-(2-Hydroxyethyl)-4-methylthiazole <=> ADP + 4-Methyl-5-(2-phosphooxyethyl)thiazole (R04448, EC 2.7.1.50). Catalysed by hydroxyethylthiazole kinase: LBAT_1532.
L-Methionine => S-Adenosyl-L-methionine. Orthophosphate + Diphosphate + S-Adenosyl-L-methionine <=> ATP + L-Methionine + H2O (R00177, EC 2.5.1.6). Catalysed by S-adenosylmethionine synthetase: LBAT_0506.
Nicotinate => Nicotinate D-ribonucleotide. Nicotinate D-ribonucleotide + Diphosphate + ADP + Orthophosphate <=> Nicotinate + 5-Phospho-alpha-D-ribose 1-diphosphate + ATP + H2O + H+ (R01724, EC 6.3.4.21). Catalysed by nicotinate phosphoribosyltransferase: LBAT_1318.
Cob(I)alamin => Cobamide coenzyme. ATP + Cob(I)alamin <=> Triphosphate + Cobamide coenzyme (R01492, EC 2.5.1.17). Catalysed by cob(I)alamin adenosyltransferase: LBAT_0053.
L-Cysteine => [Enzyme]-S-sulfanylcysteine. [Enzyme]-cysteine + L-Cysteine <=> [Enzyme]-S-sulfanylcysteine + L-Alanine (R07460, EC 2.8.1.7). Catalysed by cysteine desulfurase: LBAT_1009, LBAT_1041.
7,8-Dihydrobiopterin => Tetrahydrobiopterin. Tetrahydrobiopterin + NADP+ <=> 7,8-Dihydrobiopterin + NADPH + H+ (R11765, EC 1.5.1.3). Catalysed by dihydrofolate reductase: LBAT_0749.
THF-polyglutamate <=> THF-polyglutamate. ATP + THF-polyglutamate(n) + L-Glutamate <=> ADP + Orthophosphate + THF-polyglutamate(n+1) (R04241, EC 6.3.2.17). Catalysed by dihydrofolate synthase / folylpolyglutamate synthase: LBAT_1038.

The pathway described above: Biosynthesis of cofactors - Lactobacillus acetotolerans
KEGG pathway lae01240
Class: Pathway map

[Modules complete in this genome]
C1-unit interconversion, prokaryotes (M00140)
Coenzyme A biosynthesis, pantothenate => CoA (M00120)
